# Cardiolipin Biosynthesis CL(18:2(9Z,12Z)/22:5(4Z,7Z,10Z,13Z,16Z)/18:2(9Z,12Z)/18:4(6Z,9Z,12Z,15Z)) (SMP0296668, PW302311)

Organism: Mus musculus
Category: Metabolite Pathway / Metabolic
Propagated by homology from PW220263

## Description
Cardiolipin (CL) is an important component of the inner mitochondrial membrane where it constitutes about 20% of the total lipid composition. It is essential for the optimal function of numerous enzymes that are involved in mitochondrial energy metabolism (Wikipedia). Cardiolipin biosynthesis occurs mainly in the mitochondria, but there also exists an alternative synthesis route for CDP-diacylglycerol that takes place in the endoplasmic reticulum. This second route may supplement this pathway. All membrane-localized enzymes are coloured dark green in the image. First, dihydroxyacetone phosphate (or glycerone phosphate) from glycolysis is used by the cytosolic enzyme glycerol-3-phosphate dehydrogenase [NAD(+)] to synthesize sn-glycerol 3-phosphate. Second, the mitochondrial outer membrane enzyme glycerol-3-phosphate acyltransferase esterifies an acyl-group to the sn-1 position of sn-glycerol 3-phosphate to form 1-acyl-sn-glycerol 3-phosphate (lysophosphatidic acid or LPA). Third, the enzyme 1-acyl-sn-glycerol-3-phosphate acyltransferase converts LPA into phosphatidic acid (PA or 1,2-diacyl-sn-glycerol 3-phosphate) by esterifying an acyl-group to the sn-2 position of the glycerol backbone. PA is then transferred to the inner mitochondrial membrane to continue cardiolipin synthesis. Fourth, magnesium-dependent phosphatidate cytidylyltransferase catalyzes the conversion of PA into CDP-diacylglycerol. Fifth, CDP-diacylglycerol--glycerol-3-phosphate 3-phosphatidyltransferase synthesizes phosphatidylglycerophosphate (PGP). Sixth, phosphatidylglycerophosphatase and protein-tyrosine phosphatase dephosphorylates PGP to form phosphatidylglycerol (PG). Last, cardiolipin synthase catalyzes the synthesis of cardiolipin by transferring a phosphatidyl group from a second CDP-diacylglycerol to PG. It requires a divalent metal cation cofactor.

## Reactions among these elements
1. Dihydroxyacetone phosphate + NADH => Glycerol 3-phosphate + NAD; catalyst: Glycerol-3-phosphate dehydrogenase [NAD(+)], cytoplasmic (Gpd1)
2. Linoleoyl-CoA + Glycerol 3-phosphate => Coenzyme A + LysoPA(18:2(9Z,12Z)/0:0); catalyst: Glycerol-3-phosphate acyltransferase (Gpam), glycerol-3-phosphate acyltransferase
3. LysoPA(18:2(9Z,12Z)/0:0) + Osbondoyl-CoA => PA(18:2(9Z,12Z)/22:5(4Z,7Z,10Z,13Z,16Z)) + Coenzyme A; catalyst: 1-Acyl-sn-glycerol-3-phosphate acyltransferase epsilon (Agpat5)
4. Cytidine triphosphate + PA(18:2(9Z,12Z)/22:5(4Z,7Z,10Z,13Z,16Z)) => Pyrophosphate + CDP-DG(18:2(9Z,12Z)/22:5(4Z,7Z,10Z,13Z,16Z)); catalyst: Phosphatidate cytidylyltransferase 2 (Cds2)
5. CDP-DG(18:2(9Z,12Z)/22:5(4Z,7Z,10Z,13Z,16Z)) + Glycerol 3-phosphate => PGP(18:2(9Z,12Z)/22:5(4Z,7Z,10Z,13Z,16Z)) + Cytidine monophosphate; catalyst: CDP-diacylglycerol--glycerol-3-phosphate 3-phosphatidyltransferase, mitochondrial (Pgs1)

## Proteins
Glycerol-3-phosphate dehydrogenase [NAD(+)], cytoplasmic (Gpd1, P13707); Glycerol-3-phosphate dehydrogenase [NAD(+)], cytoplasmic (Gpd1, Q5DTS5); 1-Acyl-sn-glycerol-3-phosphate acyltransferase epsilon (Agpat5, Q9D1E8); 1-acyl-sn-glycerol-3-phosphate acyltransferase epsilon (Agpat5, Q8CGN6); Phosphatidate cytidylyltransferase 2 (Cds2, Q99L43); Phosphatidate cytidylyltransferase 2 (Cds2, Q6NSU1); CDP-diacylglycerol--glycerol-3-phosphate 3-phosphatidyltransferase, mitochondrial (Pgs1, Q8BHF7); CDP-diacylglycerol--glycerol-3-phosphate 3-phosphatidyltransferase, mitochondrial (Pgs1, Q8R4R7); Phosphatidylglycerophosphatase and protein-tyrosine phosphatase 1 (Ptpmt1, Q66GT5); Phosphatidylglycerophosphatase and protein-tyrosine phosphatase 1 (Ptpmt1, Q9D622); Glycerol-3-phosphate acyltransferase; Cardiolipin synthase

## Genes in the diagram
Gpam, Crls1

## Metabolites
CDP-DG(18:2(9Z,12Z)/22:5(4Z,7Z,10Z,13Z,16Z)); Coenzyme A; Cytidine monophosphate; Cytidine triphosphate; Dihydroxyacetone phosphate; Glycerol 3-phosphate; Hydrogen Ion; Linoleoyl-CoA; LysoPA(18:2(9Z,12Z)/0:0); NAD; NADH; Osbondoyl-CoA; PA(18:2(9Z,12Z)/22:5(4Z,7Z,10Z,13Z,16Z)); PG(16:0/16:0); PGP(18:2(9Z,12Z)/22:5(4Z,7Z,10Z,13Z,16Z)); Phosphate; Pyrophosphate; Water

## References
PMID 3027100, PMID 3755721, PMID 3015943, PMID 1721057, PMID 16682971, PMID 16141072